SRR9275155.asm1 (Gibbons-Lab/2021_microbiome_course_data): Alternate Carbon Metabolism
Organism: an organism or community that the file does not name
130 reactions and 104 genes.
The model file names no subsystems; reactions are grouped by the subsystem or pathway that their identifiers have in BiGG, VMH, KEGG or MetaCyc, so a group may be only a fragment of its pathway.

- 3-Hydroxypropanal + H+ + NADPH ⇌ 1,3-Propanediol + NADP+ in the cytosol. 1,3-propanediol dehydrogenase, encoded by k141_152_46.
- 2-Dehydro-D-gluconate + H+ + NADH → D-Gluconate + NAD+ in the cytosol. 2-dehydro-D-gluconate reductase (NADH), encoded by k141_69_13.
- D-Gluconate + NAD+ ⇌ 5-Dehydro-D-gluconate + H+ + NADH in the cytosol. 5-keto-D-gluconate 5-reductase, encoded by k141_47_69.
- 5-Dehydro-D-gluconate + H+ + NADPH → D-Gluconate + NADP+ in the cytosol. 5-dehydro-D-gluconate reductase (EC 1.1.1.69), encoded by k141_47_69.
- 5-Dehydro-D-gluconate + H+ + NADH ⇌ L-Idonate + NAD+ in the cytosol. L-idonate 5-dehydrogenase (EC 1.1.1.264, 1.1.1.366), no gene assigned.
- 2-Dehydro-D-gluconate + H+ + NADPH → D-Gluconate + NADP+ in the cytosol. 2-dehydro-D-gluconate reductase (NADPH) (EC 1.1.1.215), encoded by k141_69_13.
- N-acetylmuramate 6-phosphate + H2O → N-Acetyl-D-glucosamine 6-phosphate + D-Lactate in the cytosol. N-acetylmuramate 6-phosphate hydrolase (EC 4.2.1.126), encoded by k141_12_80.
- N-Acetyl-D-glucosamine 6-phosphate + H2O → Acetate + D-Glucosamine 6-phosphate in the cytosol. N-acetylglucosamine-6-phosphate deacetylase (EC 3.5.1.25), encoded by k141_24_16 or k141_84_1.
- D-Glucosamine 6-phosphate + H2O → D-Fructose 6-phosphate + Ammonium in the cytosol. Glucosamine-6-phosphate deaminase (EC 3.5.99.6), encoded by k141_163_14.
- D-Fructose 6-phosphate + H2O → D-Fructose + Phosphate in the cytosol. D-fructose 6-phosphate phosphatase, encoded by k141_17_60.
- ATP + D-Fructose → ADP + D-Fructose 6-phosphate + H+ in the cytosol. Hexokinase (D-fructose:ATP) (EC 2.7.1.1, 2.7.1.4), encoded by k141_150_28 or k141_163_18.
- D-Mannose 6-phosphate ⇌ D-Fructose 6-phosphate in the cytosol. Mannose-6-phosphate isomerase (EC 5.3.1.8), encoded by k141_12_19 or k141_181_4 or k141_35_27 or k141_55_73.
- D-Glucose ⇌ D-Fructose in the cytosol. Xylose isomerase (EC 5.3.1.5), encoded by k141_155_44.
- N-Acetylneuraminate → N-Acetyl-D-mannosamine + Pyruvate in the cytosol. N-Acetylneuraminate lyase (EC 4.1.3.3), encoded by k141_163_17.
- Methylisocitrate ⇌ Pyruvate + Succinate in the cytosol. Methylisocitrate lyase (EC 4.1.3.30), no gene assigned.
- 3-Methylbutanoic acid + Succinyl-CoA ⇌ Isovaleryl-CoA + Succinate in the cytosol. 3-oxoacid CoA-transferase (Succinyl-CoA: 3-methylbutanoate), encoded by k141_47_18.
- FAD + Isovaleryl-CoA ⇌ 3-Methylbut-2-enoyl-CoA + FADH2 in the cytosol. 3-Methylbutanoyl-CoA:(acceptor) 2,3-oxidoreductase (EC 1.3.8.4, 1.3.8.7, 1.3.99.10), no gene assigned.
- Propanoyl-CoA + Succinate → Propionate (n-C3:0) + Succinyl-CoA in the cytosol. Propanoyl-CoA: succinate CoA-transferase (EC 2.8.3.1), encoded by k141_47_18.
- ATP + CoA + Propionate (n-C3:0) → ADP + Phosphate + Propanoyl-CoA in the cytosol. Acetate-CoA ligase (ADP-forming) (EC 6.2.1.13), encoded by k141_49_4.
- H2O + Oxaloacetate + Propanoyl-CoA → 2-Methylcitrate + CoA + H+ in the cytosol. 2-methylcitrate synthase (EC 2.3.3.5), encoded by k141_73_29.
- 2-Methylcitrate → Cis-2-Methylaconitate + H2O in the cytosol. 2-methylcitrate dehydratase (EC 4.2.1.79), no gene assigned.
- Cis-2-Methylaconitate + H2O ⇌ Methylisocitrate in the cytosol. 2-methylisocitrate dehydratase (EC 4.2.1.99), encoded by k141_73_31.
- Phosphate + Propanoyl-CoA → CoA + Propanoyl phosphate in the cytosol. Phosphate acetyltransferase (EC 2.3.1.222, 2.3.1.8), encoded by k141_126_17 or k141_171_137.
- ADP + Propanoyl phosphate ⇌ ATP + Propionate (n-C3:0) in the cytosol. Propionate kinase (EC 2.7.2.15), encoded by k141_171_138.
- Succinyl-CoA → (S)-Methylmalonyl-CoA in the cytosol. Methylmalonyl-CoA mutase, encoded by k141_142_83.
- H+ + (S)-Methylmalonyl-CoA → CO2 + Propanoyl-CoA in the cytosol. Methylmalonyl-CoA decarboxylase (EC 4.1.1.41, 4.1.1.9), encoded by k141_44_13.
- (R)-Methylmalonyl-CoA ⇌ (S)-Methylmalonyl-CoA in the cytosol. Methylmalonyl-CoA epimerase (EC 5.1.99.1), encoded by k141_44_12.
- Succinyl-CoA → (R)-Methylmalonyl-CoA in the cytosol. Methylmalonyl-CoA mutase (EC 5.4.99.2), encoded by k141_142_83 or (k141_142_82 and k141_142_83).
- D-Glyceraldehyde + H+ + NADH ⇌ Glycerol + NAD+ in the cytosol. Alcohol dehydrogenase (glycerol) (EC 1.1.1.21, 1.1.1.72), encoded by k141_152_67 or k141_92_26 or k141_95_13.
- ATP + Glycerol → ADP + Glycerol 3-phosphate + H+ in the cytosol. Glycerol kinase (EC 2.7.1.30), encoded by k141_50_15.
- Glycerol 3-phosphate + NADP+ ⇌ Dihydroxyacetone phosphate + H+ + NADPH in the cytosol. Glycerol-3-phosphate dehydrogenase (NADP) (EC 1.1.1.94), encoded by k141_163_26.
- Dihydroxyacetone phosphate + H2O → Dihydroxyacetone + Phosphate in the cytosol. Alkaline phosphatase (EC 3.1.3.1, 3.1.3.2), encoded by k141_105_18 or k141_119_1.
- Dihydroxyacetone + Phosphoenolpyruvate → Dihydroxyacetone phosphate + Pyruvate in the cytosol. Dihydroxyacetone phosphotransferase (EC 2.7.1.121), encoded by k141_75_3.
- L-Fuculose 1-phosphate ⇌ Dihydroxyacetone phosphate + L-Lactaldehyde in the cytosol. L-fuculose 1-phosphate aldolase (EC 4.1.2.17), encoded by k141_154_93.
- L-Rhamnulose 1-phosphate ⇌ Dihydroxyacetone phosphate + L-Lactaldehyde in the cytosol. Rhamnulose-1-phosphate aldolase (EC 4.1.2.19), encoded by k141_49_25 or k141_49_28.
- D-Tagatose 1,6-biphosphate ⇌ Dihydroxyacetone phosphate + Glyceraldehyde 3-phosphate in the cytosol. Tagatose-bisphosphate aldolase (EC 4.1.2.40), encoded by k141_150_22.
- H2O + L-Lactaldehyde + NAD+ → 2 H+ + L-Lactate + NADH in the cytosol. Lactaldehyde dehydrogenase (EC 1.2.1.22), encoded by k141_129_31 or k141_145_6.
- H+ + L-Lactaldehyde + NADH ⇌ (S)-Propane-1,2-diol + NAD+ in the cytosol. Lacaldehyde reductase (S-propane-1,2-diol forming) (EC 1.1.1.77), encoded by k141_92_26 or k141_95_13.
- Butanol + NAD+ ⇌ Butanal + H+ + NADH in the cytosol. Alcohol dehydrogenase (butanol) (EC 1.1.1.-), encoded by k141_92_26.
- Butanal + H2O + NAD+ → Butyrate (n-C4:0) + 2 H+ + NADH in the cytosol. Aldehyde dehydrogenase (butanal, NAD), encoded by k141_145_6.
- H2O + NAD+ + Phenylacetaldehyde ⇌ 2 H+ + NADH + Phenylacetic acid in the cytosol. Aldehyde dehydrogenase (phenylacetaldehyde, NAD) (EC 1.2.1.39, 1.2.1.5), encoded by k141_129_31 or k141_145_6.
- ATP + CoA + Phenylacetic acid → AMP + Phenylacetyl-CoA + Diphosphate in the cytosol. Phenylacetate-CoA ligase (EC 6.2.1.30), encoded by k141_150_25 or k141_154_58.
- H2O + Phenylacetyl-CoA → CoA + H+ + Phenylacetic acid in the cytosol. Phenylacetyl-CoA thioesterase, no gene assigned.
- H2O + NADP+ + Propanal → 2 H+ + NADPH + Propionate (n-C3:0) in the cytosol. Aldehyde dehydrogenase (propanal, NADP), encoded by k141_152_46.
- D-Altronate → 2-Dehydro-3-deoxy-D-gluconate + H2O in the cytosol. Altronate hydrolase (EC 4.2.1.7), encoded by k141_177_50.
- 2-Dehydro-3-deoxy-D-gluconate + ATP → 2-Dehydro-3-deoxy-D-gluconate 6-phosphate + ADP + H+ in the cytosol. 2-dehydro-3-deoxygluconokinase (EC 2.7.1.178, 2.7.1.45), encoded by k141_143_75 or k141_177_48.
- D Arabinose ⇌ D-Ribulose in the cytosol. L-fucose isomerase (EC 5.3.1.3), encoded by k141_122_67.
- L-Arabinose ⇌ L-Ribulose in the cytosol. L-arabinose isomerase (EC 5.3.1.4, 5.3.1.5), encoded by k141_154_92.
- ATP + L-Ribulose → ADP + H+ + L-Ribulose 5-phosphate in the cytosol. L-ribulokinase (L-ribulose) (EC 2.7.1.16), encoded by k141_154_91 or k141_155_45.
- L-Ribulose 5-phosphate ⇌ D-Xylulose 5-phosphate in the cytosol. L-ribulose-phosphate 4-epimerase (EC 5.1.3.4), encoded by k141_154_93 or k141_24_23.
- Cyclic diguanosine monophosphate + H2O → 5-Phosphoguanylyl(3->5)guanosine + H+ in the cytosol. 3,5-cyclic-nucleotide phosphodiesterase, encoded by k141_155_47 or k141_155_76 or k141_17_35.
- 2,4-Dihydroxyhept-2-enedioate → Pyruvate + Succinic semialdehyde in the cytosol. 2,4-dihydroxyhept-2-ene-1,7-dioic acid aldolase (EC 4.1.2.52), no gene assigned.
- 2,5-diketo-D-gluconate + H+ + NADPH → 2-Dehydro-L-gulonate + NADP+ in the cytosol. 2,5-diketo-D-gluconate reductase, encoded by k141_154_32.
- 2-Dehydro-L-gulonate + H+ + NADH → D-Gluconate + NAD+ in the cytosol. 2-Dehydro-L-gulonate reductase to gluconate (NADH), encoded by k141_69_13.
- 2-Dehydro-L-gulonate + H+ + NADPH → D-Gluconate + NADP+ in the cytosol. 2-Dehydro-L-gulonate reductase to gluconate (NADPH), encoded by k141_69_13.
- 2-Dehydro-L-gulonate + H+ + NADH → L-Idonate + NAD+ in the cytosol. 2-dehydro-L-gulonate reductase (NADH), encoded by k141_69_13.
- 2-Dehydro-L-gulonate + H+ + NADPH → L-Idonate + NADP+ in the cytosol. 2-dehydro-L-gulonate reductase (NADPH), encoded by k141_69_13.
- 2,5-diketo-D-gluconate + H+ + NADH → 5-Dehydro-D-gluconate + NAD+ in the cytosol. 2,5-diketo-D-gluconate reductase (NADH), encoded by k141_69_13.
- 2,5-diketo-D-gluconate + H+ + NADPH → 5-Dehydro-D-gluconate + NADP+ in the cytosol. 2,5-diketo-D-gluconate reductase (NADPH) (EC 1.1.1.215), encoded by k141_69_13.
- ATP + Deoxyribose → 2-Deoxy-D-ribose 5-phosphate + ADP + H+ in the cytosol. Deoxyribokinase (EC 2.7.1.15), encoded by k141_7_13.
- 2-Deoxy-D-ribose 5-phosphate → Acetaldehyde + Glyceraldehyde 3-phosphate in the cytosol. Deoxyribose-phosphate aldolase (EC 4.1.2.4), encoded by k141_176_18.
- Acetaldehyde + H2O + NAD+ → Acetate + 2 H+ + NADH in the cytosol. Aldehyde dehydrogenase (acetaldehyde, NAD) (EC 1.2.1.3, 1.2.1.5), encoded by k141_129_31 or k141_145_6.
- Acetaldehyde + H2O + NADP+ → Acetate + 2 H+ + NADPH in the cytosol. Aldehyde dehydrogenase (acetaldehyde, NADP) (EC 1.2.1.-, 1.2.1.4, 1.2.1.5), encoded by k141_129_31 or k141_152_46 or k141_171_51 or k141_44_18.
- D-tartrate → H2O + Oxaloacetate in the cytosol. D(-)-tartrate dehydratase (EC 4.2.1.81), encoded by k141_68_12.
- D-Xylonate ⇌ 2-dehydro-3-deoxy-D-arabinonate + H2O in the cytosol. D-xylonate dehydratase, encoded by k141_74_7.
- D-Fructose 1-phosphate + H2O → D-Fructose + Phosphate in the cytosol. D-fructose 1-phosphate phosphatase, encoded by k141_17_60.
- L-Fucose ⇌ L-fuculose in the cytosol. L-fucose isomerase (EC 5.3.1.3), encoded by k141_122_67.
- ATP + L-fuculose → ADP + L-Fuculose 1-phosphate + H+ in the cytosol. L-fuculokinase (EC 2.7.1.51), no gene assigned.
- H2O + Sucrose 6-phosphate → D-Fructose + D-Glucose 6-phosphate in the cytosol. Beta-fructofuranosidase (EC 3.2.1.26), no gene assigned.
- D-Glucose 1-phosphate ⇌ D-Glucose 6-phosphate in the cytosol. Phosphoglucomutase (EC 5.4.2.2, 5.4.2.5, 5.4.2.8), encoded by k141_122_65 or k141_153_40 or k141_163_24 or k141_24_27 or k141_73_19.
- D-Glucose 6-phosphate + UDPglucose → H+ + Alpha,alpha'-Trehalose 6-phosphate + UDP in the cytosol. Alpha,alpha-trehalose-phosphate synthase (UDP-forming) (EC 2.4.1.15), encoded by k141_17_46.
- H2O + Alpha,alpha'-Trehalose 6-phosphate → D-Glucose 6-phosphate + D-Glucose in the cytosol. Trehalose-6-phosphate hydrolase (EC 3.2.1.122, 3.2.1.93), encoded by k141_111_48 or k141_122_53 or k141_122_60.
- H2O + Alpha,alpha'-Trehalose 6-phosphate → Phosphate + Trehalose in the cytosol. Trehalose-phosphatase (EC 3.1.3.12), encoded by k141_171_138 or k141_17_46.
- Trehalose ⇌ Maltose in the cytosol. Maltose trehalose isomerase (EC 5.4.99.16), encoded by k141_122_60.
- Maltose + Maltotriose → D-Glucose + Maltotetraose in the cytosol. Amylomaltase (maltotriose) (EC 2.4.1.25), encoded by k141_122_45.
- Maltose + Maltotetraose → D-Glucose + Maltopentaose in the cytosol. Amylomaltase (maltotetraose) (EC 2.4.1.25), encoded by k141_122_45.
- Maltose + Maltopentaose → D-Glucose + Maltohexaose in the cytosol. Amylomaltase (maltopentaose) (EC 2.4.1.25), encoded by k141_122_45.
- Maltose + Maltohexaose → D-Glucose + Maltoheptaose in the cytosol. Amylomaltase (maltohexaose) (EC 2.4.1.25), encoded by k141_122_45.
- H2O + Maltoheptaose → D-Glucose + Maltohexaose in the cytosol. Maltodextrin glucosidase (maltoheptaose) (EC 3.2.1.20), encoded by k141_122_53 or k141_122_60.
- H2O + Maltohexaose → D-Glucose + Maltopentaose in the cytosol. Maltodextrin glucosidase (maltohexaose) (EC 3.2.1.20), encoded by k141_122_53 or k141_122_60.
- H2O + Maltopentaose → D-Glucose + Maltotetraose in the cytosol. Maltodextrin glucosidase (maltopentaose) (EC 3.2.1.20, 3.2.1.74), encoded by k141_122_53 or k141_122_60.
- H2O + Maltotetraose → D-Glucose + Maltotriose in the cytosol. Maltodextrin glucosidase (maltotetraose), encoded by k141_122_53 or k141_122_60.
- H2O + Maltotriose → D-Glucose + Maltose in the cytosol. Maltodextrin glucosidase (maltotriose) (EC 3.2.1.20), encoded by k141_122_53 or k141_122_60 or k141_152_57.
- Maltopentaose + Phosphate ⇌ D-Glucose 1-phosphate + Maltotetraose in the cytosol. Maltodextrin phosphorylase (maltopentaose) (EC 2.4.1.1), encoded by k141_174_1.
- Maltohexaose + Phosphate ⇌ D-Glucose 1-phosphate + Maltopentaose in the cytosol. Maltodextrin phosphorylase (maltohexaose) (EC 2.4.1.1), encoded by k141_174_1.
- Maltoheptaose + Phosphate ⇌ D-Glucose 1-phosphate + Maltohexaose in the cytosol. Maltodextrin phosphorylase (maltoheptaose) (EC 2.4.1.1), encoded by k141_174_1.
- Alpha-D-Galactose 1-phosphate + UDPglucose ⇌ D-Glucose 1-phosphate + UDPgalactose in the cytosol. UDPglucose--hexose-1-phosphate uridylyltransferase (EC 2.7.7.12), no gene assigned.
- UDPglucose ⇌ UDPgalactose in the cytosol. UDPglucose 4-epimerase (EC 5.1.3.2), encoded by k141_105_6 or k141_55_60 or k141_69_39.
- ATP + D-Fructose 1-phosphate → ADP + D-Fructose 1,6-bisphosphate + H+ in the cytosol. Fructose-1-phosphate kinase (EC 2.7.1.56), encoded by k141_150_28.
- D-Galactarate → 5-Dehydro-4-deoxy-D-glucarate + H2O in the cytosol. Galactarate dehydratase (EC 4.2.1.42), encoded by k141_177_50.
- 5-Dehydro-4-deoxy-D-glucarate → 2-Hydroxy-3-oxopropanoate + Pyruvate in the cytosol. 5-dehydro-4-deoxyglucarate aldolase (EC 4.1.2.20), no gene assigned.
- Hydroxypyruvate ⇌ 2-Hydroxy-3-oxopropanoate in the cytosol. Hydroxypyruvate isomerase (EC 5.3.1.22), no gene assigned.
- Beta D-Galactose → D-Galactose in the periplasm. Aldose-1-epimerase (EC 5.1.3.3), encoded by k141_46_61.
- H2O + Melibiose → D-Galactose + D-Glucose in the cytosol. A-galactosidase (melibiose) (EC 3.2.1.22), encoded by k141_122_53 or k141_95_32.
- ATP + D-Galactose ⇌ ADP + Alpha-D-Galactose 1-phosphate + H+ in the cytosol. Galactokinase (EC 2.7.1.6), encoded by k141_154_97.
- Gamma-glutamyl-gamma aminobutyric acid + H2O → 4-Aminobutanoate + L-Glutamate in the cytosol. Gamma-glutamyl-gamma-aminobutyric acid hydrolase (EC 3.5.1.94), encoded by k141_166_6 or k141_37_61.
- ATP + L-Glutamate + Putrescine → ADP + Gamma-glutamyl-putrescine + H+ + Phosphate in the cytosol. Gamma glutamyl putrescine synthase (EC 6.3.1.11), no gene assigned.
- Gamma-glutamyl-putrescine + H2O + O2 → Gamma-glutamyl-gamma-butyraldehyde + Hydrogen peroxide + Ammonium in the cytosol. Gamma glutamyl putrescine oxidase, no gene assigned.
- Galactitol 1-phosphate + NAD+ ⇌ H+ + NADH + D-Tagatose 6-phosphate in the cytosol. Galactitol-1-phosphate dehydrogenase (EC 1.1.1.251), encoded by k141_152_67.
- ATP + D-Tagatose 6-phosphate → ADP + H+ + D-Tagatose 1,6-biphosphate in the cytosol. Phosphofructokinase (EC 2.7.1.11, 2.7.1.144, 2.7.1.56), encoded by k141_19_32 or k141_73_56.
- D-Galacturonate ⇌ D-Tagaturonate in the cytosol. Glucuronate isomerase (D-galacturonate) (EC 5.3.1.12), encoded by k141_177_30.
- D-Altronate + NAD+ ⇌ H+ + NADH + D-Tagaturonate in the cytosol. Tagaturonate reductase (EC 1.1.1.58), encoded by k141_177_29.
- (3S)-3-Hydroxyadipyl-CoA + NAD+ ⇌ H+ + NADH + 3-Oxoadipyl-CoA in the cytosol. 3-hydroxyadipyl-CoA dehydrogenase (NAD+) (EC 1.1.1.157, 1.1.1.35), no gene assigned.
- H+ + Hydroxypyruvate + NADH → (R)-Glycerate + NAD+ in the cytosol. Hydroxypyruvate reductase (NADH) (EC 1.1.1.26, 1.1.1.29, 1.1.1.81), encoded by k141_17_66 or k141_44_5 or k141_46_13 or k141_69_13.
- H+ + Hydroxypyruvate + NADPH → (R)-Glycerate + NADP+ in the cytosol. Hydroxypyruvate reductase (NADPH) (EC 1.1.1.79, 1.1.1.81), encoded by k141_69_13.
- H2O + Lactose → D-Galactose + D-Glucose in the cytosol. B-galactosidase (EC 3.2.1.108, 3.2.1.23), encoded by k141_122_75 or k141_142_30 or k141_152_25 or k141_95_29.
- H2O + Lactose → D-Galactose + D-Glucose in the periplasm. B-galactosidase (EC 3.2.1.108, 3.2.1.23), encoded by k141_95_29.
- L-Lyxose → L-Xylulose in the cytosol. Lyxose isomerase (EC 5.3.1.-), encoded by k141_49_26.
- ATP + L-Xylulose → ADP + H+ + L-Xylulose 5-phosphate in the cytosol. L-xylulokinase (EC 2.7.1.53), no gene assigned.
- L-Xylulose 5-phosphate → L-Ribulose 5-phosphate in the cytosol. L-xylulose 5-phosphate 3-epimerase (EC 5.-.-.-, 5.1.3.22), no gene assigned.
- D-Malate + NAD+ → CO2 + NADH + Pyruvate in the cytosol. Malate decarboxylating oxidoreductase (decarboxylating) (EC 1.1.1.83), encoded by k141_137_5.
- D-Mannonate + NAD+ ⇌ D-Fructuronate + H+ + NADH in the cytosol. Mannonate oxidoreductase (EC 1.1.1.57), no gene assigned.
- D-Glucuronate ⇌ D-Fructuronate in the cytosol. Glucuronate isomerase (D-glucuronate) (EC 5.3.1.12), encoded by k141_177_30.
- H2O + 1-O-methyl-Beta-D-glucuronate → D-Glucuronate + Methanol in the cytosol. 1-O-Methyl-Beta-D-glucuronidase, encoded by k141_169_23.
- Methanol + NAD+ ⇌ Formaldehyde + H+ + NADH in the cytosol. Alcohol dehydrogenase (methanol) (EC 1.1.1.244), encoded by k141_95_13.
- D-Mannonate → 2-Dehydro-3-deoxy-D-gluconate + H2O in the cytosol. D-mannonate hydrolyase (EC 4.2.1.8), encoded by k141_111_47 or k141_92_16.
- 2-Oxobutanoate + CoA → Formate + Propanoyl-CoA in the cytosol. 2-Oxobutanoate formate lyase (EC 2.3.1.54), encoded by k141_118_32 or k141_131_40 or (k141_118_31 and k141_118_32) or (k141_131_39 and k141_131_40).
- 2-Phosphoglycolate + H2O → Glycolate + Phosphate in the cytosol. Phosphoglycolate phosphatase (EC 3.1.3.18), encoded by k141_129_59 or k141_139_74 or k141_73_19.
- D-Mannose 1-phosphate ⇌ D-Mannose 6-phosphate in the cytosol. Phosphomannomutase (EC 5.4.2.8), encoded by k141_153_40 or k141_24_27 or k141_35_27.
- H2O + D-Mannose 6-phosphate → D-Mannose + Phosphate in the cytosol. Mannose 6-phosphate phosphatase, encoded by k141_17_60.
- H+ + D-Lactaldehyde + NADPH → (R)-Propane-1,2-diol + NADP+ in the cytosol. Propane-1,2-diol:NADP+ 1-oxidoreductase (EC 1.1.1), encoded by k141_154_32.
- Alpha-D-Ribose 1-phosphate ⇌ Alpha-D-Ribose 5-phosphate in the cytosol. Phosphopentomutase (EC 5.4.2.2, 5.4.2.7), encoded by k141_153_40 or k141_24_27.
- H2O + Alpha-D-Ribose 5-phosphate → Phosphate + D-Ribose in the cytosol. Ribose 5-phosphate phosphatase, encoded by k141_17_60.
- ATP + D-Ribose → ADP + H+ + Alpha-D-Ribose 5-phosphate in the cytosol. Ribokinase (EC 2.7.1.15), encoded by k141_7_13.
- L-Rhamnose ⇌ L-Rhamnulose in the cytosol. L-rhamnose isomerase (EC 5.3.1.14), encoded by k141_49_26.
- ATP + L-Rhamnulose → ADP + H+ + L-Rhamnulose 1-phosphate in the cytosol. Rhamnulokinase (EC 2.7.1.5), encoded by k141_49_25.
- H2O + Sucrose → D-Fructose + D-Glucose in the cytosol. Sucrose hydrolyzing enzyme (EC 2.4.1.10, 2.4.1.4, 2.4.1.9, 3.2.1.10, 3.2.1.20, 3.2.1.26, 3.2.1.48), encoded by k141_122_60.
- FAD + Pentanoyl-CoA ⇌ FADH2 + Pent-2-enoyl-CoA in the cytosol. Acyl-CoA dehydrogenase (pentanoyl-CoA), encoded by k141_142_101.
- D-Xylose ⇌ D-Xylulose in the cytosol. Xylose isomerase (EC 5.3.1.5), encoded by k141_155_44.
- ATP + D-Xylulose → ADP + H+ + D-Xylulose 5-phosphate in the cytosol. Xylulokinase (EC 2.7.1.17), encoded by k141_154_91 or k141_155_45.

Genes: k141_152_46, k141_69_13, k141_47_69, k141_49_4, k141_12_80, k141_163_17, k141_24_16, k141_84_1, k141_95_13, k141_152_67, k141_92_26, k141_129_31, k141_145_6, k141_171_51, k141_44_18, k141_105_18, k141_119_1, k141_177_50, k141_122_45, k141_122_67, k141_154_92, k141_155_47, k141_155_76, k141_17_35, k141_143_75, k141_177_48, k141_75_3, k141_154_32, k141_7_13, k141_176_18, k141_68_12, k141_74_7, k141_17_60, k141_154_93, k141_150_28, k141_163_26, k141_163_14, k141_154_97, k141_46_61, k141_122_53, k141_95_32, k141_166_6, k141_37_61, k141_50_15, k141_177_30, k141_163_18, k141_17_66, k141_44_5, k141_46_13, k141_122_75, k141_142_30, k141_152_25, k141_95_29, k141_49_26, k141_137_5, k141_12_19, k141_181_4, k141_35_27, k141_55_73, k141_73_29, k141_169_23, k141_73_31, k141_122_60, k141_152_57, k141_174_1, k141_44_13, k141_44_12, k141_142_83, k141_142_82, k141_111_47, k141_92_16, k141_118_32, k141_131_40, k141_118_31, k141_131_39, k141_47_18, k141_150_25, k141_154_58, k141_19_32, k141_73_56, k141_129_59, k141_139_74, k141_73_19, k141_122_65, k141_153_40, k141_163_24, k141_24_27, k141_171_138, k141_126_17, k141_171_137, k141_154_91, k141_155_45, k141_24_23, k141_49_25, k141_49_28, k141_177_29, k141_150_22, k141_111_48, k141_17_46, k141_105_6, k141_55_60, k141_69_39, k141_142_101, k141_155_44